Pathway: O-Antigen repeat unit biosynthesis - Bacillus cereus AH820
KEGG pathway bcu00542
Organism: Bacillus cereus AH820 (Prokaryotes > Bacteria > Bacilli > Bacillus)
Genes are placed on KEGG's reference pathway by orthology. The organism may not use every step.
Class: Metabolism > Glycan biosynthesis and metabolism

Genes:
BCAH820_5291: glycosyl transferase, group 4 family protein [K02851; EC 2.7.8.33, 2.7.8.35]
